AGORA2 Klebsiella oxytoca KCTC 1686: Alanine and aspartate metabolism
Organism: Klebsiella oxytoca KCTC 1686
13 reactions and 28 genes.
Reactions are grouped by the subsystem they have in other AGORA2 strains.

- L-alanine + glyoxylate => Glycine + Pyruvate in the cytoplasm. Alanine glyoxylate aminotransferase (irreversible) (EC 2.6.1.44), encoded by g.23273.CDS.3250 and g.23273.CDS.3250.
- L-alanine <=> D-alanine in the cytoplasm. Alanine Racemase (EC 5.1.1.1), encoded by 1006551.4.peg.1673 or 1006551.4.peg.4715.
- 2 D-alanine + ATP => ADP + D-Alanyl-D-alanine + H+ + phosphate in the cytoplasm. D-alanine--D-alanine ligase (EC 6.3.2.4), no gene assigned.
- D-alanine + FAD + H2O => FADH2 + Ammonium + Pyruvate in the cytoplasm. D-Amino acid dehydrogenase (EC 1.4.99.1), encoded by g.23273.CDS.4939.
- N-acetyl-L-aspartate(2-) + H2O => Acetate + L-aspartate in the cytoplasm. N-Acetyl-L-Aspartate Amidohydrolase (EC 3.5.1.15), encoded by g.23273.CDS.3295.
- L-aspartate + ATP + L-citrulline => AMP + N(omega)-(L-Arginino)succinate + H+ + Diphosphate in the cytoplasm. Argininosuccinate Synthase (EC 6.3.4.5), encoded by 1006551.4.peg.736.
- N(omega)-(L-Arginino)succinate <=> L-arginine + Fumarate in the cytoplasm. Argininosuccinate Lyase (EC 4.3.2.1), encoded by 1006551.4.peg.1482.
- L-aspartate + ATP + L-glutamine + H2O => AMP + L-asparagine + L-glutamate + H+ + Diphosphate in the cytoplasm. Asparagine Synthase (Glutamine-Hydrolysing) (EC 6.3.5.4), encoded by 1006551.4.peg.2887.
- L-aspartate + ATP + Ammonium <=> ADP + L-asparagine + H+ + phosphate in the cytoplasm. L Aspartate ammonia ligase ADP forming, encoded by g.23273.CDS.107.
- L-asparagine + H2O => L-aspartate + Ammonium in the cytoplasm. L-Asparagine Amidohydrolase / Cyanoamino Acid Metabolism / Nitrogen Metabolism Ec:3.5.1.1 Ec:3.5.1.38, encoded by 1006551.4.peg.3570 or 1006551.4.peg.3614.
- L-aspartate + ATP + Ammonium => AMP + L-asparagine + H+ + Diphosphate in the cytoplasm. asparagine synthetase (EC 6.3.1.1), encoded by 1006551.4.peg.1356.
- L-aspartate => Fumarate + Ammonium in the cytoplasm. L-aspartase (EC 4.3.1.1), encoded by 1006551.4.peg.1469 or 1006551.4.peg.1644 or 1006551.4.peg.2092.
- 2-Oxoglutarate + L-aspartate <=> L-glutamate + Oxaloacetate in the cytoplasm. Aspartate Transaminase (EC 2.6.1.1), encoded by 1006551.4.peg.1537 or 1006551.4.peg.1986 or 1006551.4.peg.2586 or 1006551.4.peg.2604 or 1006551.4.peg.2765 or 1006551.4.peg.2767 or 1006551.4.peg.2985 or 1006551.4.peg.3223 or 1006551.4.peg.3283 or 1006551.4.peg.3872 or 1006551.4.peg.3946 or 1006551.4.peg.565 or 1006551.4.peg.79.

Genes: g.23273.CDS.3250, 1006551.4.peg.1673, 1006551.4.peg.4715, 1006551.4.peg.1482, 1006551.4.peg.736, 1006551.4.peg.2887, 1006551.4.peg.1356, g.23273.CDS.107, 1006551.4.peg.1469, 1006551.4.peg.1644, 1006551.4.peg.2092, 1006551.4.peg.1537, 1006551.4.peg.1986, 1006551.4.peg.2586, 1006551.4.peg.2604, 1006551.4.peg.2765, 1006551.4.peg.2767, 1006551.4.peg.2985, 1006551.4.peg.3223, 1006551.4.peg.3283, 1006551.4.peg.3872, 1006551.4.peg.3946, 1006551.4.peg.565, 1006551.4.peg.79, g.23273.CDS.4939, g.23273.CDS.3295, 1006551.4.peg.3570, 1006551.4.peg.3614